Butanoate metabolism in an organism or community that the file does not name
Subsystem of NL_bin_36_pep (JianfengLiu1/Biohydrogen_GEMs_iMeta), a genome-scale metabolic model of an organism or community that the file does not name. It holds 16 reactions and 8 genes.
The model file names no subsystems; reactions are grouped by the subsystem or pathway that their identifiers have in BiGG, VMH, KEGG or MetaCyc, so a group may be only a fragment of its pathway.

- Acetaldehyde + Acetyl-CoA + H+ + NADH <=> S-acetoin + CoA + NAD+ in the cytosol. AAAN, no gene assigned.
- Diacetyl + NADH + H+ => R Acetoin + NAD+ in the cytosol. ACTD_1, encoded by NL_bin_36_GM000949.
- Butanol + NADP+ => Butanal + H+ + NADPH in the cytosol. Alcohol dehydrogenase (butanol) NADP depnedent (EC 1.1.1.-, 1.1.1.1, 1.1.1.188, 1.1.1.2, 1.1.1.21), no gene assigned.
- Butanal + H+ + NADH <=> 1-Butanol + NAD+ in the cytosol. Butanol synthase (EC 1.1.1.-), encoded by NL_bin_36_GM000677.
- Butanal + H+ + NADPH => 1-Butanol + NADP+ in the cytosol. Butanol synthase (NADPH) (EC 1.1.1.-, 1.1.1.1, 1.1.1.188, 1.1.1.2, 1.1.1.21), encoded by NL_bin_36_GM000677.
- Butanoyl-CoA + H+ + NADPH => Butanal + CoA + NADP+ in the cytosol. BNOCA, encoded by NL_bin_36_GM000677.
- Butanoyl-CoA + H+ + NADH => Butanal + CoA + NAD+ in the cytosol. Butyryl-coA reductase (NADH) (EC 1.2.1.10, 1.2.1.57, 1.2.1.87), encoded by NL_bin_36_GM000677.
- ATP + Butyrate (n-C4:0) <=> ADP + Butanoyl phosphate in the cytosol. Butyrate kinase (EC 2.7.2.7), no gene assigned.
- Butanoyl-CoA + Phosphate <=> Butanoyl phosphate + CoA in the cytosol. Phosphate butyryltransferase (EC 2.3.1.19), encoded by NL_bin_36_GM000319.
- Acetoacetyl-CoA + H+ + NADPH <=> (S)-3-Hydroxybutanoyl-CoA + NADP+ in the cytosol. 3-Hydroxybutanoyl-CoA:NADP+ oxidoreductase (EC 1.1.1.157, 1.1.1.35), encoded by NL_bin_36_GM000360.
- CO2 + H2O <=> H+ + Bicarbonate in the cytosol. HCO3 equilibration reaction (EC 4.2.1.1), encoded by NL_bin_36_GM000278 (can also be spontaneous).
- Diacetyl + NADH + H+ => S-acetoin + NAD+ in the cytosol. SAOR, encoded by NL_bin_36_GM000949.
- 2 H+ + NADH + Succinic semialdehyde <=> 4-hydroxybutyrate + NAD+ in the cytosol. SSAH, encoded by NL_bin_36_GM000293.
- Acetyl-CoA + 4-hydroxybutyrate => 4-Hydroxybutanoyl-CoA + Acetate + H+ in the cytosol. A4HBCT, encoded by NL_bin_36_GM000292.
- 4-Hydroxybutanoyl-CoA => H2O + Vinylacetyl-CoA in the cytosol. 4-hydroxybutanoyl-CoA dehydratase, encoded by NL_bin_36_GM000089.
- 4 H+ + Vinylacetyl-CoA <=> Crotonyl-CoA in the cytosol. VACOAI_2, encoded by NL_bin_36_GM000089.

Genes: NL_bin_36_GM000089, NL_bin_36_GM000292, NL_bin_36_GM000949, NL_bin_36_GM000677, NL_bin_36_GM000360, NL_bin_36_GM000278, NL_bin_36_GM000319, NL_bin_36_GM000293